One subsystem of AGORA2 Escherichia coli KTE208, a genome-scale metabolic model of Escherichia coli KTE208, version 2.01: 4 reactions and 2 genes.

1. Coniferyl aldehyde:NADP oxidoreductase
   Coniferaldehyde + H2O + NADP+ <-> Ferulate + 2 H+ + NADPH  (cytosol)
   Genes: WP_001299679.1 or A15Q_RS16735

2. Coniferyl aldehyde:NAD oxidoreductase
   Coniferaldehyde + H2O + NAD+ <-> Ferulate + 2 H+ + NADH  (cytosol)
   Genes: WP_001299679.1 or A15Q_RS16735

3. sinapoyl aldehyde:NADP oxidoreductase
   H2O + NADP+ + Sinapaldehyde <-> 2 H+ + NADPH + Sinapate  (cytosol)
   Genes: A15Q_RS16735 or WP_001299679.1

4. sinapoyl aldehyde:NAD oxidoreductase
   H2O + NAD+ + Sinapaldehyde <-> 2 H+ + NADH + Sinapate  (cytosol)
   Genes: A15Q_RS16735 or WP_001299679.1

Genes: WP_001299679.1, A15Q_RS16735

Subsystem: Phenylpropanoid biosynthesis